# Metabolic pathways - Phenylobacterium parvum (part 3 of 4)
KEGG pathway phb01100
Organism: Phenylobacterium parvum (Prokaryotes > Bacteria > Alphaproteobacteria > Phenylobacterium)
Projected from a reference pathway through KEGG orthologs, so not all of it need apply to this organism.
Only part of this genome's gene assignments is listed here.

Further reactions
* D-Ribulose 5-phosphate <=> L-3,4-Dihydroxybutan-2-one 4-phosphate. D-Ribulose 5-phosphate <=> L-3,4-Dihydroxybutan-2-one 4-phosphate + Formate (R07281, EC 4.1.99.12). Catalysed by 3,4-dihydroxy 2-butanone 4-phosphate synthase / GTP cyclohydrolase II: ribB.
* Riboflavin <=> FMN. ATP + Riboflavin <=> ADP + FMN (R00549, EC 2.7.1.26). Catalysed by riboflavin kinase / FMN adenylyltransferase: HYN04_01260.
* FMN <=> FAD. ATP + FMN <=> Diphosphate + FAD (R00161, EC 2.7.7.2). Catalysed by riboflavin kinase / FMN adenylyltransferase: HYN04_01260.
* 4-Amino-2-methyl-5-(phosphooxymethyl)pyrimidine <=> 4-Amino-5-hydroxymethyl-2-methylpyrimidine diphosphate. ATP + 4-Amino-2-methyl-5-(phosphooxymethyl)pyrimidine <=> ADP + 4-Amino-5-hydroxymethyl-2-methylpyrimidine diphosphate (R04509, EC 2.7.4.7). Catalysed by hydroxymethylpyrimidine/phosphomethylpyrimidine kinase: thiD (HYN04_10745).
* Thiamin monophosphate <=> Thiamin diphosphate. ATP + Thiamin monophosphate <=> ADP + Thiamin diphosphate (R00617, EC 2.7.4.16). Catalysed by thiamine-monophosphate kinase: thiL (HYN04_06255).
* Demethylmenaquinol <=> Menaquinol. Demethylmenaquinol + S-Adenosyl-L-methionine <=> Menaquinol + S-Adenosyl-L-homocysteine (R09736, EC 2.1.1.163). Catalysed by demethylmenaquinone methyltransferase / 2-methoxy-6-polyprenyl-1,4-benzoquinol methylase: HYN04_13330.
* 2-Polyprenyl-6-methoxyphenol <=> 2-Methoxy-6-all-trans-polyprenyl-1,4-benzoquinol. 2-Polyprenyl-6-methoxyphenol + Oxygen <=> 2-Methoxy-6-all-trans-polyprenyl-1,4-benzoquinol + H2O (R12658, EC 1.14.13.-). Catalysed by 2-octaprenyl-6-methoxyphenol hydroxylase: HYN04_13045.
* 2-Methoxy-6-all-trans-polyprenyl-1,4-benzoquinol <=> 5-Methoxy-2-methyl-3-(all-trans-polyprenyl)benzene-1,4-diol. S-Adenosyl-L-methionine + 2-Methoxy-6-all-trans-polyprenyl-1,4-benzoquinol <=> S-Adenosyl-L-homocysteine + 5-Methoxy-2-methyl-3-(all-trans-polyprenyl)benzene-1,4-diol (R09737, EC 2.1.1.201). Catalysed by demethylmenaquinone methyltransferase / 2-methoxy-6-polyprenyl-1,4-benzoquinol methylase: HYN04_13330.
* meso-2,6-Diaminoheptanedioate <=> L-Lysine. meso-2,6-Diaminoheptanedioate <=> L-Lysine + CO2 (R00451, EC 4.1.1.20). Catalysed by diaminopimelate decarboxylase: lysA (HYN04_02165).
* 2,3,4,5-Tetrahydrodipicolinate <=> N-Succinyl-2-L-amino-6-oxoheptanedioate. Succinyl-CoA + 2,3,4,5-Tetrahydrodipicolinate + H2O <=> CoA + N-Succinyl-2-L-amino-6-oxoheptanedioate (R04365, EC 2.3.1.117). Catalysed by 2,3,4,5-tetrahydropyridine-2,6-dicarboxylate N-succinyltransferase: dapD (HYN04_11530).
* N-Succinyl-2-L-amino-6-oxoheptanedioate <=> N-Succinyl-LL-2,6-diaminoheptanedioate. N-Succinyl-LL-2,6-diaminoheptanedioate + 2-Oxoglutarate <=> N-Succinyl-2-L-amino-6-oxoheptanedioate + L-Glutamate (R04475, EC 2.6.1.17). Catalysed by acetylornithine/N-succinyldiaminopimelate aminotransferase: HYN04_02390; N-succinyldiaminopimelate aminotransferase: HYN04_01340.
* N-Succinyl-LL-2,6-diaminoheptanedioate <=> LL-2,6-Diaminoheptanedioate. N-Succinyl-LL-2,6-diaminoheptanedioate + H2O <=> Succinate + LL-2,6-Diaminoheptanedioate (R02734, EC 3.5.1.18). Catalysed by succinyl-diaminopimelate desuccinylase: HYN04_11525.
* L-Homoserine <=> O-Succinyl-L-homoserine. Succinyl-CoA + L-Homoserine <=> CoA + O-Succinyl-L-homoserine (R01777, EC 2.3.1.46). Catalysed by homoserine O-acetyltransferase/O-succinyltransferase: HYN04_00235.
* L-Homoserine <=> O-Phospho-L-homoserine. ATP + L-Homoserine <=> ADP + O-Phospho-L-homoserine (R01771, EC 2.7.1.39). Catalysed by homoserine kinase type II: thrB (HYN04_02445).
* L-Cystathionine <=> L-Homocysteine. L-Cystathionine + H2O <=> L-Homocysteine + Ammonia + Pyruvate (R01286, EC 4.4.1.13). Catalysed by cysteine-S-conjugate beta-lyase: metC (HYN04_06445).
* trans-Cinnamate <=> cis-3-(3-Carboxyethenyl)-3,5-cyclohexadiene-1,2-diol. trans-Cinnamate + Oxygen + NADH + H+ <=> cis-3-(3-Carboxyethenyl)-3,5-cyclohexadiene-1,2-diol + NAD+ (R06783, EC 1.14.12.19). Catalysed by 3-phenylpropionate/trans-cinnamate dioxygenase ferredoxin reductase component: HYN04_00690.
* 4-Methylbenzyl alcohol <=> p-Tolualdehyde. 4-Methylbenzyl alcohol + NAD+ <=> p-Tolualdehyde + NADH + H+ (R05282, EC 1.1.1.90). Catalysed by aryl-alcohol dehydrogenase: HYN04_02870.
* 2-Methylbenzyl alcohol <=> 2-Methylbenzaldehyde. 2-Methylbenzyl alcohol + NAD+ <=> 2-Methylbenzaldehyde + NADH + H+ (R05348, EC 1.1.1.90). Catalysed by aryl-alcohol dehydrogenase: HYN04_02870.
* 3-Methylbenzyl alcohol <=> 3-Methylbenzaldehyde. 3-Methylbenzyl alcohol + NAD+ <=> 3-Methylbenzaldehyde + NADH + H+ (R05347, EC 1.1.1.90). Catalysed by aryl-alcohol dehydrogenase: HYN04_02870.
* 3-Oxoadipyl-CoA <=> Succinyl-CoA. Succinyl-CoA + Acetyl-CoA <=> CoA + 3-Oxoadipyl-CoA (R00829, EC 2.3.1.16). Catalysed by acetyl-CoA acyltransferase: HYN04_11100.
* Coproporphyrin III <=> Fe-coproporphyrin III. Fe-coproporphyrin III + 2 H+ <=> Coproporphyrin III + Fe2+ (R11329, EC 4.99.1.9). Catalysed by protoporphyrin/coproporphyrin ferrochelatase: hemH.
* L-Formylkynurenine <=> L-Kynurenine. L-Formylkynurenine + H2O <=> Formate + L-Kynurenine (R01959, EC 3.5.1.9). Catalysed by arylformamidase: kynB (HYN04_12595).
* 3-Hydroxy-L-kynurenine <=> 3-Hydroxyanthranilate. 3-Hydroxy-L-kynurenine + H2O <=> 3-Hydroxyanthranilate + L-Alanine (R02668, EC 3.7.1.3). Catalysed by kynureninase: HYN04_12600.
* (Z)-But-2-ene-1,2,3-tricarboxylate <=> (2S,3R)-3-Hydroxybutane-1,2,3-tricarboxylate. (2S,3R)-3-Hydroxybutane-1,2,3-tricarboxylate <=> (Z)-But-2-ene-1,2,3-tricarboxylate + H2O (R04425, EC 4.2.1.99). Catalysed by aconitate hydratase A / 2-methylisocitrate dehydratase: acnA.
* 3-Methylbutanoyl-CoA <=> 3-Methylcrotonyl-CoA. 3-Methylbutanoyl-CoA + FAD <=> 3-Methylcrotonyl-CoA + FADH2 (R04095, EC 1.3.8.7). Catalysed by acyl-CoA dehydrogenase: HYN04_10150, HYN04_12515.
* 3-Methylcrotonyl-CoA <=> 3-Methylglutaconyl-CoA. ATP + 3-Methylcrotonyl-CoA + HCO3- <=> ADP + Orthophosphate + 3-Methylglutaconyl-CoA (R04138, EC 6.4.1.4). Catalysed by 3-methylcrotonyl-CoA carboxylase beta subunit: HYN04_00340.
* D-Glyceraldehyde 3-phosphate + Pyruvate <=> 1-Deoxy-D-xylulose 5-phosphate. Pyruvate + D-Glyceraldehyde 3-phosphate <=> 1-Deoxy-D-xylulose 5-phosphate + CO2 (R05636, EC 2.2.1.7). Catalysed by 1-deoxy-D-xylulose-5-phosphate synthase: HYN04_08560.
* Oxaloacetate <=> L-Aspartate. L-Aspartate + 2-Oxoglutarate <=> Oxaloacetate + L-Glutamate (R00355, EC 2.6.1.1). Catalysed by aspartate aminotransferase: HYN04_04215.
* Glycine <=> 5-Aminolevulinate. Succinyl-CoA + Glycine <=> 5-Aminolevulinate + CoA + CO2 (R00830, EC 2.3.1.37). Catalysed by 5-aminolevulinate synthase: hemA (HYN04_06220).
* Indoleglycerol phosphate <=> Indole. Indoleglycerol phosphate <=> Indole + D-Glyceraldehyde 3-phosphate (R02340, EC 4.2.1.20). Catalysed by tryptophan synthase alpha chain: HYN04_00605; tryptophan synthase beta chain: trpB.
* 3-Methyl-2-oxobutanoic acid <=> 2-Dehydropantoate. 5,10-Methylenetetrahydrofolate + 3-Methyl-2-oxobutanoic acid + H2O <=> Tetrahydrofolate + 2-Dehydropantoate (R01226, EC 2.1.2.11). Catalysed by 3-methyl-2-oxobutanoate hydroxymethyltransferase: panB (HYN04_05915).
* Acetate <=> Acetyl-CoA. ATP + Acetate + CoA <=> AMP + Diphosphate + Acetyl-CoA (R00235, EC 6.2.1.1). Catalysed by acetyl-CoA synthetase: acs (HYN04_12755).
* L-Gulonate <=> L-Gulono-1,4-lactone. L-Gulono-1,4-lactone + H2O <=> L-Gulonate (R02933, EC 3.1.1.17). Catalysed by gluconolactonase: HYN04_02740.
* 5,10-Methylenetetrahydrofolate <=> 5-Methyltetrahydrofolate. 5-Methyltetrahydrofolate + NAD+ <=> 5,10-Methylenetetrahydrofolate + NADH + H+ (R07168, EC 1.5.1.54). Catalysed by methylenetetrahydrofolate reductase (NADH): metF (HYN04_08310).
* Pyridoxine phosphate <=> Pyridoxal phosphate. Pyridoxine phosphate + Oxygen <=> Hydrogen peroxide + Pyridoxal phosphate (R00278, EC 1.4.3.5). Catalysed by pyridoxamine 5'-phosphate oxidase: pdxH (HYN04_10260).
* UDP-N-acetyl-alpha-D-glucosamine <=> UDP-2-acetamido-2,6-dideoxy-beta-L-arabino-hexos-4-ulose. UDP-N-acetyl-alpha-D-glucosamine <=> UDP-2-acetamido-2,6-dideoxy-beta-L-arabino-hexos-4-ulose + H2O (R09697, EC 4.2.1.115). Catalysed by UDP-N-acetylglucosamine 4,6-dehydratase: pseB (HYN04_12180).
* 2-trans,6-trans-Farnesal <=> Farnesoic acid. 2-trans,6-trans-Farnesal + NAD+ + H2O <=> Farnesoic acid + NADH + H+ (R08146, EC 1.2.1.3). Catalysed by aldehyde dehydrogenase (NAD+): HYN04_02745.
* L-Threonine <=> 2-Oxobutanoate. L-Threonine <=> 2-Oxobutanoate + Ammonia (R00996, EC 4.3.1.19). Catalysed by threonine dehydratase: HYN04_11595, HYN04_11990.
* 7,8-Dihydroneopterin 3'-triphosphate <=> 6-Pyruvoyltetrahydropterin. 7,8-Dihydroneopterin 3'-triphosphate <=> 6-Pyruvoyltetrahydropterin + Triphosphate (R04286, EC 4.2.3.12). Catalysed by 6-pyruvoyltetrahydropterin/6-carboxytetrahydropterin synthase: HYN04_10240.
* Ammonia <=> L-Glutamine. ATP + L-Glutamate + Ammonia <=> ADP + Orthophosphate + L-Glutamine (R00253, EC 6.3.1.2). Catalysed by glutamine synthetase: glnA (HYN04_07265), HYN04_10015, HYN04_10050.
* (2R)-O-Phospho-3-sulfolactate <=> (2R)-3-Sulfolactate. (2R)-O-Phospho-3-sulfolactate + H2O <=> (2R)-3-Sulfolactate + Orthophosphate (R05789, EC 3.1.3.71). Catalysed by 2-phosphosulfolactate phosphatase: HYN04_11220.
* (2R)-3-Sulfolactate <=> 3-Sulfopyruvate. (2R)-3-Sulfolactate + NAD+ <=> 3-Sulfopyruvate + NADH + H+ (R07136, EC 1.1.1.37). Catalysed by malate dehydrogenase: HYN04_11910.
* L-Tyrosine <=> 3-(4-Hydroxyphenyl)pyruvate. L-Tyrosine + 2-Oxoglutarate <=> 3-(4-Hydroxyphenyl)pyruvate + L-Glutamate (R00734, EC 2.6.1.1, 2.6.1.9). Catalysed by aspartate aminotransferase: HYN04_04215; histidinol-phosphate aminotransferase: HYN04_02105.
* 4-Maleylacetoacetate <=> 4-Fumarylacetoacetate (R03181, EC 5.2.1.2). Catalysed by maleylacetoacetate isomerase: maiA (HYN04_01030).
* 3-Oxopropanoate <=> Acetyl-CoA. 3-Oxopropanoate + CoA + NAD+ <=> Acetyl-CoA + CO2 + NADH + H+ (R00705, EC 1.2.1.18, 1.2.1.27). Catalysed by malonate-semialdehyde dehydrogenase (acetylating) / methylmalonate-semialdehyde dehydrogenase: mmsA (HYN04_00660).
* 3-Oxopropanoate <=> Acetyl-CoA. 3-Oxopropanoate + CoA + NADP+ <=> Acetyl-CoA + CO2 + NADPH + H+ (R00706, EC 1.2.1.18). Catalysed by malonate-semialdehyde dehydrogenase (acetylating) / methylmalonate-semialdehyde dehydrogenase: mmsA.
* O-Phospho-L-homoserine <=> L-Threonine. O-Phospho-L-homoserine + H2O <=> L-Threonine + Orthophosphate (R01466, EC 4.2.3.1). Catalysed by threonine synthase: HYN04_10355.
* (GalNAc)2 (GlcA)1 (S)1 <=> DWA-2. G13043 + H2O <=> DWA-2 + N-Acetylgalactosamine (R07824, EC 3.2.1.35). Catalysed by hyaluronoglucosaminidase: HYN04_08800.
* (8S)-3',8-Cyclo-7,8-dihydroguanosine 5'-triphosphate <=> Precursor Z. (8S)-3',8-Cyclo-7,8-dihydroguanosine 5'-triphosphate + H2O <=> Precursor Z + Diphosphate (R11372, EC 4.6.1.17). Catalysed by cyclic pyranopterin monophosphate synthase: moaC (HYN04_00935).
* Precursor Z <=> Molybdopterin. Precursor Z + 2 Thiocarboxy-[sulfur-carrier protein] <=> Molybdopterin + 2 Sulfur-carrier protein (R09395, EC 2.8.1.12). Catalysed by molybdopterin synthase catalytic subunit: HYN04_00925.
* Molybdopterin <=> Adenylated molybdopterin. ATP + Molybdopterin <=> Diphosphate + Adenylated molybdopterin (R09726, EC 2.7.7.75). Catalysed by molybdopterin adenylyltransferase: moaB (HYN04_00930).
* L-Serine <=> Pyruvate. L-Serine <=> Pyruvate + Ammonia (R00220, EC 4.3.1.19). Catalysed by threonine dehydratase: HYN04_11595, HYN04_11990.
* 3-Aminopropanal <=> beta-Alanine. 3-Aminopropanal + NAD+ + H2O <=> beta-Alanine + NADH + H+ (R00904, EC 1.2.1.3). Catalysed by aldehyde dehydrogenase (NAD+): HYN04_02745.
* GlcNAc-pyrophosphoryldecaprenol + dTDP-L-rhamnose <=> Rhamnosyl-N-acetyl-glucosaminyl-decaprenyl diphosphate. dTDP-L-rhamnose + GlcNAc-pyrophosphoryldecaprenol <=> dTDP + Rhamnosyl-N-acetyl-glucosaminyl-decaprenyl diphosphate (R12077, EC 2.4.1.289). Catalysed by N-acetylglucosaminyl-diphospho-decaprenol L-rhamnosyltransferase: HYN04_11980.
* S-Adenosyl-L-methionine <=> S-Adenosyl-L-homocysteine. S-Adenosyl-L-methionine + DNA cytosine <=> S-Adenosyl-L-homocysteine + 5-Methylcytosine in DNA (R04858, EC 2.1.1.37). Catalysed by DNA (cytosine-5)-methyltransferase 1: HYN04_00185, HYN04_12060.
* GDP <=> GTP. ATP + GDP <=> ADP + GTP (R00330, EC 2.7.4.6). Catalysed by nucleoside-diphosphate kinase: HYN04_06110.
* N4-Acetylaminobutanal <=> 4-Acetamidobutanoate. N4-Acetylaminobutanal + NAD+ + H2O <=> 4-Acetamidobutanoate + NADH + H+ (R05050, EC 1.2.1.3). Catalysed by aldehyde dehydrogenase (NAD+): HYN04_02745.
* gamma-L-Glutamylputrescine <=> gamma-Glutamyl-gamma-aminobutyraldehyde. gamma-L-Glutamylputrescine + H2O + Oxygen <=> gamma-Glutamyl-gamma-aminobutyraldehyde + Ammonia + Hydrogen peroxide (R07415, EC 1.4.3.-). Catalysed by gamma-glutamylputrescine oxidase: HYN04_10010.
* D-Arabinose 5-phosphate <=> 3-Deoxy-D-manno-octulosonate 8-phosphate. 3-Deoxy-D-manno-octulosonate 8-phosphate + Orthophosphate <=> Phosphoenolpyruvate + D-Arabinose 5-phosphate + H2O (R03254, EC 2.5.1.55). Catalysed by 2-dehydro-3-deoxyphosphooctonate aldolase (KDO 8-P synthase): HYN04_06465.
* (S)-1-Pyrroline-5-carboxylate <=> L-Proline. L-Proline + NADP+ <=> (S)-1-Pyrroline-5-carboxylate + NADPH + H+ (R01251, EC 1.5.1.2). Catalysed by pyrroline-5-carboxylate reductase: proC (HYN04_03420).
* Sulfate <=> Adenylyl sulfate. ATP + Sulfate <=> Diphosphate + Adenylyl sulfate (R00529, EC 2.7.7.4). Catalysed by sulfate adenylyltransferase subunit 2: HYN04_09095.
* Dihydrolipoylprotein <=> Lipoylprotein. Dihydrolipoylprotein + NAD+ <=> Lipoylprotein + NADH + H+ (R03815, EC 1.8.1.4). Catalysed by dihydrolipoyl dehydrogenase: lpdA.
* 2,5-Dioxopentanoate <=> 2-Oxoglutarate. 2,5-Dioxopentanoate + NADP+ + H2O <=> 2-Oxoglutarate + NADPH + H+ (R00264, EC 1.2.1.3). Catalysed by aldehyde dehydrogenase (NAD+): HYN04_02745.
* (S)-1-Pyrroline-5-carboxylate <=> L-Proline. L-Proline + NAD+ <=> (S)-1-Pyrroline-5-carboxylate + NADH + H+ (R01248, EC 1.5.1.2). Catalysed by pyrroline-5-carboxylate reductase: proC.
* 4-Amino-5-hydroxymethyl-2-methylpyrimidine <=> 4-Amino-2-methyl-5-(phosphooxymethyl)pyrimidine. ATP + 4-Amino-5-hydroxymethyl-2-methylpyrimidine <=> ADP + 4-Amino-2-methyl-5-(phosphooxymethyl)pyrimidine (R03471, EC 2.7.1.49). Catalysed by hydroxymethylpyrimidine/phosphomethylpyrimidine kinase: thiD.
* O-Phospho-L-serine <=> L-Serine. O-Phospho-L-serine + H2O <=> L-Serine + Orthophosphate (R00582, EC 3.1.3.3). Catalysed by phosphoserine phosphatase: serB (HYN04_09360).
* Prephenate <=> Phenylpyruvate. Prephenate <=> Phenylpyruvate + H2O + CO2 (R01373, EC 4.2.1.51). Catalysed by prephenate dehydratase: HYN04_11475.
* Phenylpyruvate <=> L-Phenylalanine. L-Phenylalanine + 2-Oxoglutarate <=> Phenylpyruvate + L-Glutamate (R00694, EC 2.6.1.1, 2.6.1.9). Catalysed by aspartate aminotransferase: HYN04_04215; histidinol-phosphate aminotransferase: HYN04_02105.
* Prephenate <=> 3-(4-Hydroxyphenyl)pyruvate. Prephenate + NAD+ <=> 3-(4-Hydroxyphenyl)pyruvate + CO2 + NADH + H+ (R01728, EC 1.3.1.12). Catalysed by cyclohexadieny/prephenate dehydrogenase: HYN04_02100.
* Succinate semialdehyde <=> Succinate. Succinate semialdehyde + NAD+ + H2O <=> Succinate + NADH + H+ (R00713, EC 1.2.1.16). Catalysed by succinate-semialdehyde dehydrogenase / glutarate-semialdehyde dehydrogenase: HYN04_12145.
* Succinate semialdehyde <=> Succinate. Succinate semialdehyde + NADP+ + H2O <=> Succinate + NADPH + H+ (R00714, EC 1.2.1.16, 1.2.1.79). Catalysed by succinate-semialdehyde dehydrogenase / glutarate-semialdehyde dehydrogenase: HYN04_12145.
* L-Arogenate <=> L-Tyrosine. L-Arogenate + NAD+ <=> L-Tyrosine + CO2 + NADH + H+ (R00732, EC 1.3.1.43). Catalysed by cyclohexadieny/prephenate dehydrogenase: HYN04_02100.
* Benzyl alcohol <=> Benzaldehyde. Benzyl alcohol + NAD+ <=> Benzaldehyde + NADH + H+ (R01763, EC 1.1.1.90). Catalysed by aryl-alcohol dehydrogenase: HYN04_02870.
* L-Arogenate <=> L-Phenylalanine. L-Arogenate <=> L-Phenylalanine + H2O + CO2 (R00691, EC 4.2.1.51). Catalysed by prephenate dehydratase: HYN04_11475.
* Ubiquinone + NADH + H+ => Ubiquinol + NAD+. Ubiquinone + NADH + H+ + 4 H+ <=> Ubiquinol + NAD+ + 4 H+ (R11945, EC 7.1.1.2). Catalysed by NADH-quinone oxidoreductase subunit A: HYN04_07125; NADH-quinone oxidoreductase subunit D: HYN04_07110; NADH-quinone oxidoreductase subunit G: HYN04_07090; NADH-quinone oxidoreductase subunit K: HYN04_07065; NADH-quinone oxidoreductase subunit N: HYN04_07050.
* D-Ribose 5-phosphate <=> 5-Phospho-alpha-D-ribose 1-diphosphate. ATP + D-Ribose 5-phosphate <=> AMP + 5-Phospho-alpha-D-ribose 1-diphosphate (R01049, EC 2.7.6.1). Catalysed by ribose-phosphate pyrophosphokinase: HYN04_03390.
* 2-Oxoadipate <=> Glutaryl-CoA. 2-Oxoadipate + CoA + NAD+ <=> Glutaryl-CoA + CO2 + NADH + H+ (R01933, EC 1.2.1.-). Catalysed by dihydrolipoyl dehydrogenase: lpdA; 2-oxoglutarate dehydrogenase E2 component (dihydrolipoamide succinyltransferase): HYN04_11880.
* Malonyl-[acyl-carrier protein] + Hexadecanoyl-[acp] <=> 3-Oxostearoyl-[acp]. Hexadecanoyl-[acp] + Malonyl-[acyl-carrier protein] <=> 3-Oxostearoyl-[acp] + Acyl-carrier protein + CO2 (R07762, EC 2.3.1.179). Catalysed by 3-oxoacyl-[acyl-carrier-protein] synthase II: fabF.
* 3-Oxostearoyl-[acp] <=> (3R)-3-Hydroxyoctadecanoyl-[acyl-carrier protein]. 3-Oxostearoyl-[acp] + NADPH + H+ <=> (3R)-3-Hydroxyoctadecanoyl-[acyl-carrier protein] + NADP+ (R07763, EC 1.1.1.100). Catalysed by 3-oxoacyl-[acyl-carrier protein] reductase: HYN04_09200.
* (3R)-3-Hydroxyoctadecanoyl-[acyl-carrier protein] <=> (2E)-Octadecenoyl-[acp]. (3R)-3-Hydroxyoctadecanoyl-[acyl-carrier protein] <=> (2E)-Octadecenoyl-[acp] + H2O (R07764, EC 2.3.1.-, 4.2.1.-). Catalysed by 3-hydroxyacyl-[acyl-carrier-protein] dehydratase: fabZ.
* (2E)-Octadecenoyl-[acp] <=> Octadecanoyl-[acyl-carrier protein]. (2E)-Octadecenoyl-[acp] + NADH + H+ <=> Octadecanoyl-[acyl-carrier protein] + NAD+ (R07765, EC 1.3.1.9). Catalysed by enoyl-[acyl-carrier protein] reductase II: HYN04_01830.
* Retinol <=> Retinal. Retinol + NAD+ <=> Retinal + NADH + H+ (R02124, EC 1.1.1.1). Catalysed by S-(hydroxymethyl)glutathione dehydrogenase / alcohol dehydrogenase: HYN04_01825.
* CoA <=> Acyl-carrier protein. CoA + Apo-[acyl-carrier protein] <=> Adenosine 3',5'-bisphosphate + Acyl-carrier protein (R01625, EC 2.7.8.7). Catalysed by holo-[acyl-carrier protein] synthase: HYN04_07495.
* Pantetheine 4'-phosphate <=> Dephospho-CoA. Dephospho-CoA + H2O <=> Pantetheine 4'-phosphate + AMP (R03036, EC 3.6.1.9). Catalysed by nucleoside triphosphate diphosphatase: HYN04_06710.
* 3-Oxopropanoate <=> beta-Alanine. L-Alanine + 3-Oxopropanoate <=> Pyruvate + beta-Alanine (R00907, EC 2.6.1.18). Catalysed by beta-alanine--pyruvate transaminase: HYN04_08300.
* Methylmalonate <=> (R)-Methylmalonyl-CoA. Methylmalonate + CoA + ATP <=> (R)-Methylmalonyl-CoA + AMP + Diphosphate (R03383, EC 6.2.1.-). Catalysed by malonyl-CoA/methylmalonyl-CoA synthetase: HYN04_04640.
* Propanoyl-CoA <=> 2-Methylacetoacetyl-CoA. Propanoyl-CoA + Acetyl-CoA <=> CoA + 2-Methylacetoacetyl-CoA (R00927, EC 2.3.1.16). Catalysed by acetyl-CoA acyltransferase: HYN04_11100.
* 2,5-Dichloro-4-oxohex-2-enedioate <=> 2,5-Dichloro-carboxymethylenebut-2-en-4-olide. 2,5-Dichloro-carboxymethylenebut-2-en-4-olide + H2O <=> 2,5-Dichloro-4-oxohex-2-enedioate (R06835, EC 3.1.1.45). Catalysed by carboxymethylenebutenolidase: HYN04_01180, HYN04_08615.
* L-Glutamate <=> L-Glutamine. L-Glutamine + H2O <=> L-Glutamate + Ammonia (R00256, EC 3.5.1.2, 6.3.5.5). Catalysed by carbamoyl-phosphate synthase large subunit: HYN04_03840; carbamoyl-phosphate synthase small subunit: HYN04_03850; phosphoribosylformylglycinamidine synthase subunit PurQ / glutaminase: HYN04_04760.
* L-Glutamate <=> D-Glutamate (R00260, EC 5.1.1.3). Catalysed by glutamate racemase: HYN04_00295.
* 2-Oxoglutarate <=> L-Glutamate. 2 L-Glutamate + NADP+ <=> L-Glutamine + 2-Oxoglutarate + NADPH + H+ (R00114, EC 1.4.1.13). Catalysed by glutamate synthase (NADPH) large chain: HYN04_08965; glutamate synthase (NADPH) small chain: gltD.
* (4R)-4-Hydroxy-2-oxoglutarate <=> L-erythro-4-Hydroxyglutamate. L-erythro-4-Hydroxyglutamate + 2-Oxoglutarate <=> (4R)-4-Hydroxy-2-oxoglutarate + L-Glutamate (R05052, EC 2.6.1.1). Catalysed by aspartate aminotransferase: HYN04_04215.
* (4R)-4-Hydroxy-2-oxoglutarate <=> L-erythro-4-Hydroxyglutamate. D-Aspartate + (4R)-4-Hydroxy-2-oxoglutarate <=> Oxaloacetate + L-erythro-4-Hydroxyglutamate (R05053, EC 2.6.1.21). Catalysed by D-alanine transaminase: HYN04_06725.
* Glyoxylate <=> Glycolate. Glycolate + Acceptor <=> Glyoxylate + Reduced acceptor (R00476, EC 1.1.99.14). Catalysed by glycolate dehydrogenase FAD-linked subunit: HYN04_08630.
* L-Serine + Glyoxylate <=> Glycine + Hydroxypyruvate. L-Serine + Pyruvate <=> Hydroxypyruvate + L-Alanine (R00585, EC 2.6.1.51). Catalysed by alanine-glyoxylate transaminase / serine-glyoxylate transaminase / serine-pyruvate transaminase: HYN04_01175.
* Pyridoxine <=> Pyridoxine phosphate. ATP + Pyridoxine <=> ADP + Pyridoxine phosphate (R01909, EC 2.7.1.35). Catalysed by pyridoxine kinase: HYN04_12225.
* L-Aspartate <=> D-Aspartate (R00491, EC 5.1.1.13). Catalysed by aspartate racemase: HYN04_01545.
* Acetate <=> Acetyl adenylate. ATP + Acetate <=> Diphosphate + Acetyl adenylate (R00316, EC 6.2.1.1). Catalysed by acetyl-CoA synthetase: acs.
* Acetyl adenylate <=> Acetyl-CoA. Acetyl adenylate + CoA <=> AMP + Acetyl-CoA (R00236, EC 6.2.1.1). Catalysed by acetyl-CoA synthetase: acs.
* Acetaldehyde <=> Acetate. Acetaldehyde + NAD+ + H2O <=> Acetate + NADH + H+ (R00710, EC 1.2.1.3). Catalysed by aldehyde dehydrogenase (NAD+): HYN04_02745.
* alpha-D-Ribose 1,2-cyclic phosphate 5-phosphate <=> D-Ribose 1,5-bisphosphate. alpha-D-Ribose 1,2-cyclic phosphate 5-phosphate + H2O <=> D-Ribose 1,5-bisphosphate (R10205, EC 3.1.4.55). Catalysed by phosphoribosyl 1,2-cyclic phosphate phosphodiesterase: HYN04_06640.
* Pyruvate <=> Acetyl-CoA. Pyruvate + CoA + NAD+ <=> Acetyl-CoA + CO2 + NADH + H+ (R00209, EC 1.2.1.104). Catalysed by pyruvate dehydrogenase E1 component subunit alpha: pdhA (HYN04_06805); pyruvate dehydrogenase E1 component subunit beta: HYN04_06800; dihydrolipoyl dehydrogenase: lpdA; pyruvate dehydrogenase E2 component (dihydrolipoyllysine-residue acetyltransferase): HYN04_06790.
* Pyruvate <=> L-Cysteine. L-Cysteine + H2O <=> Hydrogen sulfide + Pyruvate + Ammonia (R00782, EC 4.4.1.13). Catalysed by cysteine-S-conjugate beta-lyase: metC.
* L-Cystine <=> Thiocysteine. L-Cystine + H2O <=> Pyruvate + Ammonia + Thiocysteine (R02408, EC 4.4.1.13). Catalysed by cysteine-S-conjugate beta-lyase: metC.
* L-Cysteate <=> 3-Sulfopyruvate. L-Cysteate + 2-Oxoglutarate <=> 3-Sulfopyruvate + L-Glutamate (R02433, EC 2.6.1.1). Catalysed by aspartate aminotransferase: HYN04_04215.
* Pyruvate <=> D-Alanine. D-Alanine + 2-Oxoglutarate <=> Pyruvate + D-Glutamate (R01148, EC 2.6.1.21). Catalysed by D-alanine transaminase: HYN04_06725.
* Pyruvate <=> D-Alanine. D-Amino acid + Pyruvate <=> 2-Oxo acid + D-Alanine (R01344, EC 2.6.1.21). Catalysed by D-alanine transaminase: HYN04_06725.
* 3-Sulfinylpyruvate <=> 3-Sulfino-L-alanine. 3-Sulfino-L-alanine + 2-Oxoglutarate <=> 3-Sulfinylpyruvate + L-Glutamate (R02619, EC 2.6.1.1). Catalysed by aspartate aminotransferase: HYN04_04215.
* L-Cysteine + [Enzyme]-cysteine <=> [Enzyme]-S-sulfanylcysteine. [Enzyme]-cysteine + L-Cysteine <=> [Enzyme]-S-sulfanylcysteine + L-Alanine (R07460, EC 2.8.1.7). Catalysed by cysteine desulfurase: HYN04_07325.
* Mercaptopyruvate <=> L-Cysteine. L-Cysteine + 2-Oxoglutarate <=> Mercaptopyruvate + Glutamate (R00896, EC 2.6.1.1). Catalysed by aspartate aminotransferase: HYN04_04215.
* Phosphoenolpyruvate <=> Pyruvate. Nucleoside triphosphate + Pyruvate <=> NDP + Phosphoenolpyruvate (R02320, EC 2.7.1.40). Catalysed by pyruvate kinase: pyk.
* Oxaloacetate <=> L-Aspartate. L-Aspartate + H2O + Oxygen <=> Oxaloacetate + Ammonia + Hydrogen peroxide (R00357, EC 1.4.3.16). Catalysed by L-aspartate oxidase: HYN04_03770.
* 2-Oxoglutarate <=> Succinyl-CoA. 2-Oxoglutarate + CoA + NAD+ <=> Succinyl-CoA + CO2 + NADH + H+ (R08549, EC 1.2.1.105). Catalysed by 2-oxoglutarate dehydrogenase E1 component: sucA; dihydrolipoyl dehydrogenase: lpdA; 2-oxoglutarate dehydrogenase E2 component (dihydrolipoamide succinyltransferase): HYN04_11880.
* D-Glutamate <=> D-Glutamine. D-Glutamine + H2O <=> D-Glutamate + Ammonia (R01579, EC 3.5.1.2). Catalysed by phosphoribosylformylglycinamidine synthase subunit PurQ / glutaminase: HYN04_04760.
* 2-Methylpropanoyl-CoA <=> 2-Methylprop-2-enoyl-CoA. 2-Methylpropanoyl-CoA + Acceptor <=> 2-Methylprop-2-enoyl-CoA + Reduced acceptor (R02661, EC 1.3.8.7). Catalysed by acyl-CoA dehydrogenase: HYN04_10150, HYN04_12515.
* (S)-3-Hydroxyisobutyrate <=> (S)-Methylmalonate semialdehyde. (S)-3-Hydroxyisobutyrate + NAD+ <=> (S)-Methylmalonate semialdehyde + NADH + H+ (R05066, EC 1.1.1.31). Catalysed by 3-hydroxyisobutyrate dehydrogenase: mmsB (HYN04_06215).
* (S)-Methylmalonate semialdehyde <=> Propanoyl-CoA. (S)-Methylmalonate semialdehyde + CoA + NAD+ <=> Propanoyl-CoA + CO2 + NADH + H+ (R00935, EC 1.2.1.27). Catalysed by malonate-semialdehyde dehydrogenase (acetylating) / methylmalonate-semialdehyde dehydrogenase: mmsA.
* (S)-Methylmalonate semialdehyde <=> Methylmalonate. (S)-Methylmalonate semialdehyde + NAD+ + H2O <=> Methylmalonate + NADH + H+ (R03869, EC 1.2.1.3). Catalysed by aldehyde dehydrogenase (NAD+): HYN04_02745.
* (S)-Methylmalonate semialdehyde <=> L-3-Aminoisobutanoate. L-Alanine + (S)-Methylmalonate semialdehyde <=> Pyruvate + L-3-Aminoisobutanoate (R04187, EC 2.6.1.18). Catalysed by beta-alanine--pyruvate transaminase: HYN04_08300.
* D-Phenylalanine <=> Phenylpyruvate. D-Phenylalanine + 2-Oxoglutarate <=> Phenylpyruvate + D-Glutamate (R01582, EC 2.6.1.21). Catalysed by D-alanine transaminase: HYN04_06725.
* 2-Phenylacetamide <=> Phenylacetic acid. 2-Phenylacetamide + H2O <=> Phenylacetic acid + Ammonia (R02540, EC 3.5.1.4). Catalysed by amidase: HYN04_04300.
* L-Phenylalanine <=> 2-Phenylacetamide. L-Phenylalanine + Oxygen <=> 2-Phenylacetamide + CO2 (R00698, EC 1.11.1.21). Catalysed by catalase-peroxidase: katG (HYN04_06555).
* 4-Coumaryl alcohol <=> p-Hydroxyphenyl lignin (R04007, EC 1.11.1.21). Catalysed by catalase-peroxidase: katG.
* Coniferyl alcohol <=> Guaiacyl lignin (R02596, EC 1.11.1.21). Catalysed by catalase-peroxidase: katG.
* Sinapyl alcohol <=> Syringyl lignin (R03919, EC 1.11.1.21). Catalysed by catalase-peroxidase: katG.
* GTP <=> GMP. GTP + H2O <=> GMP + Diphosphate (R00426, EC 3.6.1.9). Catalysed by nucleoside triphosphate diphosphatase: HYN04_06710.
* GTP <=> Guanosine 3'-diphosphate 5'-triphosphate. ATP + GTP <=> AMP + Guanosine 3'-diphosphate 5'-triphosphate (R00429, EC 2.7.6.5). Catalysed by GTP diphosphokinase / guanosine-3',5'-bis(diphosphate) 3'-diphosphatase: HYN04_07520.
* Guanosine 3',5'-bis(diphosphate) <=> GDP. Guanosine 3',5'-bis(diphosphate) + H2O <=> GDP + Diphosphate (R00336, EC 3.1.7.2). Catalysed by GTP diphosphokinase / guanosine-3',5'-bis(diphosphate) 3'-diphosphatase: HYN04_07520.
* GDP <=> GTP. GTP + Pyruvate <=> GDP + Phosphoenolpyruvate (R00430, EC 2.7.1.40). Catalysed by pyruvate kinase: pyk.
* Xanthosine 5'-phosphate <=> Xanthosine. Xanthosine 5'-phosphate + H2O <=> Xanthosine + Orthophosphate (R02719, EC 3.1.3.5). Catalysed by 5'/3'-nucleotidase: HYN04_07805.
* dGTP <=> dGMP. dGTP + H2O <=> dGMP + Diphosphate (R01855, EC 3.6.1.-). Catalysed by XTP/dITP diphosphohydrolase: rdgB (HYN04_00105).
* dGTP <=> Deoxyguanosine. dGTP + H2O <=> Deoxyguanosine + Triphosphate (R01856, EC 3.1.5.1). Catalysed by dGTPase: HYN04_07850.
* Deoxyguanosine <=> dGMP. dGMP + H2O <=> Deoxyguanosine + Orthophosphate (R01968, EC 3.1.3.5, 3.1.3.89). Catalysed by 5'/3'-nucleotidase: HYN04_07805; 5'-nucleotidase: HYN04_08770.
* Tetrahydrofolate <=> 10-Formyltetrahydrofolate. 10-Formyltetrahydrofolate + H2O <=> Formate + Tetrahydrofolate (R00944, EC 3.5.1.10). Catalysed by formyltetrahydrofolate deformylase: purU (HYN04_12530).
* Folinic acid <=> 5,10-Methenyltetrahydrofolate. ATP + Folinic acid + H+ <=> ADP + Orthophosphate + 5,10-Methenyltetrahydrofolate (R02301, EC 6.3.3.2). Catalysed by 5-formyltetrahydrofolate cyclo-ligase: HYN04_11400.
* AMP <=> Adenine. AMP + H2O <=> Adenine + D-Ribose 5-phosphate (R00182, EC 3.2.2.4). Catalysed by AMP nucleosidase: HYN04_01170.
* Adenosine <=> Adenine. Adenosine + Orthophosphate <=> Adenine + alpha-D-Ribose 1-phosphate (R01561, EC 2.4.2.1). Catalysed by purine-nucleoside/S-methyl-5'-thioadenosine phosphorylase / adenosine deaminase: pgeF.
* ATP <=> AMP. ATP + H2O <=> AMP + Diphosphate (R00087, EC 3.6.1.9). Catalysed by nucleoside triphosphate diphosphatase: HYN04_06710.
* 3',5'-Cyclic AMP <=> AMP. 3',5'-Cyclic AMP + H2O <=> AMP (R00191, EC 3.1.4.53). Catalysed by 3',5'-cyclic-AMP phosphodiesterase: HYN04_06830.
* dATP <=> dADP. dATP + Pyruvate <=> dADP + Phosphoenolpyruvate (R01138, EC 2.7.1.40). Catalysed by pyruvate kinase: pyk.
